One subsystem of Gut microbiome atlas model msp_1093, a genome-scale metabolic model of [Clostridium] sp. 27 14 (metagenomic species pangenome msp_1093): 9 reactions.
The model file names no subsystems; reactions are grouped by the subsystem or pathway that their identifiers have in BiGG, VMH, KEGG or MetaCyc, so a group may be only a fragment of its pathway.

1. 2-Acetolactate pyruvate-lyase (carboxylating), EC 2.2.1.6, 4.1.3.18
   2 Pyruvate + H+ → CO2 + ALCTT  (cytosol)

2. 2,3-Dihydroxy-3-methylbutanoate:NADP+ oxidoreductase (isomerizing), EC 1.1.1.86
   NADPH + H+ + ALCTT → NADP + 2,3-Dihydroxy-isovalerate  (cytosol)

3. 2,3-Dihydroxy-3-methylbutanoate hydro-lyase, EC 4.2.1.9
   2,3-Dihydroxy-isovalerate → H2O + 3-Methyl-2-oxobutanoate  (cytosol)

4. (R)-Pantoate:NADP+ 2-oxidoreductase, EC 1.1.1.169
   NADPH + H+ + 2-Dehydropantoate → NADP + Pantoate  (cytosol)

5. N-[(R)-4'-Phosphopantothenoyl]-L-cysteine carboxy-lyase, EC 4.1.1.36
   H+ + (R)-4'-Phosphopantothenoyl-L-cysteine → CO2 + Phosphopantetheine  (cytosol)

6. ATP:pantetheine-4'-phosphate adenylyltransferase, EC 2.7.7.3
   ATP + Phosphopantetheine ⇌ PPi + Dephospho-CoA  (cytosol)

7. ATP:dephospho-CoA 3'-phosphotransferase, EC 2.7.1.24
   ATP + Dephospho-CoA → ADP + CoA  (cytosol)

8. CoA:apo-[acyl-carrier-protein] pantetheinephosphotransferase, EC 2.7.8.7
   CoA + apo-ACP → Adenosine 3-5-bisphosphate + ACP  (cytosol)

9. ATP:pantothenate 4'-phosphotransferase, EC 2.7.1.33
   ATP + PAN → ADP + 4-phosphopantothenate  (cytosol)

Subsystem: Pantothenate and CoA biosynthesis